Cardiolipin Biosynthesis CL(a-13:0/18:2(9Z,11Z)/a-17:0/i-12:0) (SMP0043382, PW044286)

Organism: Homo sapiens
Category: Disease

Summary:
Cardiolipin (CL) is an important component of the inner mitochondrial membrane where it constitutes about 20% of the total lipid composition. It is essential for the optimal function of numerous enzymes that are involved in mitochondrial energy metabolism. (Wikipedia) Cardiolipin biosynthesis occurs mainly in the mitochondria, but there also exists an alternative synthesis route for CDP-diacylglycerol that takes place in the endoplasmic reticulum. This second route may supplement this pathway. All membrane-localized enzymes are coloured dark green in the image. First, dihydroxyacetone phosphate (or glycerone phosphate) from glycolysis is used by the cytosolic enzyme glycerol-3-phosphate dehydrogenase [NAD(+)] to synthesize sn-glycerol 3-phosphate. Second, the mitochondrial outer membrane enzyme glycerol-3-phosphate acyltransferase esterifies an acyl-group to the sn-1 position of sn-glycerol 3-phosphate to form 1-acyl-sn-glycerol 3-phosphate (lysophosphatidic acid or LPA). Third, the enzyme 1-acyl-sn-glycerol-3-phosphate acyltransferase converts LPA into phosphatidic acid (PA or 1,2-diacyl-sn-glycerol 3-phosphate) by esterifying an acyl-group to the sn-2 position of the glycerol backbone. PA is then transferred to the inner mitochondrial membrane to continue cardiolipin synthesis. Fourth, magnesium-dependent phosphatidate cytidylyltransferase catalyzes the conversion of PA into CDP-diacylglycerol. Fifth, CDP-diacylglycerol--glycerol-3-phosphate 3-phosphatidyltransferase synthesizes phosphatidylglycerophosphate (PGP). Sixth, phosphatidylglycerophosphatase and protein-tyrosine phosphatase dephosphorylates PGP to form phosphatidylglycerol (PG). Last, cardiolipin synthase catalyzes the synthesis of cardiolipin by transferring a phosphatidyl group from a second CDP-diacylglycerol to PG. It requires a divalent metal cation cofactor. Newly synthesized cardiolipins undergo remodeling, a process carried out by the enzyme tafazzin. A mutated tafazzin gene disrupts this post-synthetic remodeling and causes Barth syndrome (BTHS), an X-linked human disease (PMID: 16973164). BTHS patients seem to lack acyl specificity and consequently, many potential cardiolipin species can exist (PMID: 16226238).

Steps:
1. NADH + Dihydroxyacetone phosphate + Hydrogen Ion => NAD + Glycerol 3-phosphate; enzyme: Glycerol-3-phosphate dehydrogenase [NAD(+)], cytoplasmic (GPD1)
2. Anteisotridecanoyl-CoA + Glycerol 3-phosphate => Coenzyme A + LPA(a-13:0/0:0); enzyme: Glycerol-3-phosphate acyltransferase 1, mitochondrial (GPAM)
3. LPA(a-13:0/0:0) + (9Z,11Z)-Octadecadienoyl-CoA => Coenzyme A + PA(a-13:0/18:2(9Z,11Z)); enzyme: 1-acyl-sn-glycerol-3-phosphate acyltransferase epsilon (AGPAT5)
4. Cytidine triphosphate + PA(a-13:0/18:2(9Z,11Z)) => CDP-DG(a-13:0/18:2(9Z,11Z)) + Pyrophosphate; enzyme: Phosphatidate cytidylyltransferase 2 (CDS2); EC 2.7.7.41
5. CDP-DG(a-13:0/18:2(9Z,11Z)) + Glycerol 3-phosphate => Cytidine monophosphate + PGP(a-13:0/18:2(9Z,11Z)); enzyme: CDP-diacylglycerol--glycerol-3-phosphate 3-phosphatidyltransferase, mitochondrial (PGS1); EC 2.7.8.5
6. Water + PGP(a-13:0/18:2(9Z,11Z)) => PG(a-13:0/18:2(9Z,11Z)) + Phosphate; enzyme: Phosphatidylglycerophosphatase and protein-tyrosine phosphatase 1 (PTPMT1)
7. PG(a-13:0/18:2(9Z,11Z)) + CDP-DG(a-17:0/i-12:0) => Cytidine monophosphate + CL(a-13:0/18:2(9Z,11Z)/a-17:0/i-12:0); enzyme: Cardiolipin synthase (CRLS1)

Linked pathways:
Glycolysis via Dihydroxyacetone phosphate

Proteins:
Phosphatidate cytidylyltransferase 2 (CDS2, O95674); Cardiolipin synthase (CRLS1, Q9UJA2); CDP-diacylglycerol--glycerol-3-phosphate 3-phosphatidyltransferase, mitochondrial (PGS1, Q32NB8); Glycerol-3-phosphate acyltransferase 1, mitochondrial (GPAM, Q9HCL2); Glycerol-3-phosphate dehydrogenase [NAD(+)], cytoplasmic (GPD1, P21695); Phosphatidylglycerophosphatase and protein-tyrosine phosphatase 1 (PTPMT1, Q8WUK0); 1-acyl-sn-glycerol-3-phosphate acyltransferase epsilon (AGPAT5, Q9NUQ2)

Metabolites:
(9Z,11Z)-Octadecadienoyl-CoA; Anteisotridecanoyl-CoA; CDP-DG(a-13:0/18:2(9Z,11Z)); CDP-DG(a-17:0/i-12:0); CL(a-13:0/18:2(9Z,11Z)/a-17:0/i-12:0); Coenzyme A; Cytidine monophosphate; Cytidine triphosphate; Dihydroxyacetone phosphate; Glycerol 3-phosphate; Hydrogen Ion; LPA(a-13:0/0:0); NAD; NADH; PA(a-13:0/18:2(9Z,11Z)); PG(a-13:0/18:2(9Z,11Z)); PGP(a-13:0/18:2(9Z,11Z)); Phosphate; Pyrophosphate; Water

References:
PMID 16678169, PMID 21173190, PMID 22409430, PMID 18238778, PMID 16460752, PMID 24549054, PMID 7772607, PMID 14702039, PMID 17974005